One subsystem of 286636.3 (emmamglass/PATHGENN), a genome-scale metabolic model of Streptococcus pyogenes MGAS10394: 75 reactions and 71 genes.
The model file names no subsystems; reactions are grouped by the subsystem or pathway that their identifiers have in BiGG, VMH, KEGG or MetaCyc, so a group may be only a fragment of its pathway.
The model names genes by KEGG entries, such as bvl:BF3285c1_0489. These are probably homologs, not this organism's own genes.

1. Sulfate Adenylyltransferase, EC 2.7.7.4
   PPi + APS → Sulfate + ATP  (cytosol)
   Genes: bvl:BF3285c1_0489 or rpe:RPE_1761 or gao:A2G06_08380 or fer:FNB15_04195 or gur:Gura_3828

2. Adenylylsulfate Kinase, EC 2.7.1.25
   ATP + APS ⇌ 3-phosphoadenylylsulfate + ADP + H+  (cytosol)
   Genes: bvl:BF3285c1_0489 or rpe:RPE_1761 or fer:FNB15_04195 or gur:Gura_3828

3. Adenylate Cyclase, Nucleus, EC 4.6.1.1
   ATP → cAMP + PPi + H+  (cytosol)
   Genes: ter:Tery_3412 or aba:Acid345_2395 or lfs:HFV01_26090 or bof:FQV39_14950 or lfs:HFV01_24045 or dfl:DFE_0830 or lil:LA_4008 or len:LEP3755_10520

4. Guanylate Cyclase, Nucleus, EC 4.6.1.1, 4.6.1.2
   GTP → cGMP + PPi + H+  (cytosol)
   Genes: ter:Tery_3412 or aba:Acid345_2395 or lfs:HFV01_26090 or bof:FQV39_14950 or lfs:HFV01_24045 or dfl:DFE_0830 or lil:LA_4008 or len:LEP3755_10520

5. Urate,Nadh:Oxygen Oxidoreductase (5-Hydroxyisourate Forming), EC 1.14.13.113
   Urate + NADH + O2 + H+ → 5-Hydroxyisourate + H2O + NAD  (cytosol)
   Genes: kgy:EHF36_08190

6. XTP pyrophosphohydrolase, EC 3.6.1.-, 3.6.1.19, 3.6.1.66
   XTP + H2O → XMP + PPi + 2 H+  (cytosol)
   Genes: spa:M6_Spy0330 or ntr:B0W44_04475

7. Xanthosine 5'-Phosphate Phosphohydrolase, EC 3.1.3.5
   H2O + XMP → Xanthosine + Phosphate  (cytosol)
   Genes: bcir:C2I06_22655 or paee:R70331_06225 or spa:M6_Spy0695 or bih:BIP78_1623

8. Gmp Synthetase, EC 6.3.4.1, 6.3.5.2
   ATP + NH3 + XMP → PPi + AMP + 3 H+ + GMP  (cytosol)
   Genes: spa:M6_Spy0908

9. 5'-AMP nucleotidase, EC 3.1.3.5
   H2O + GMP ⇌ Phosphate + Guanosine  (cytosol)
   Genes: bcir:C2I06_22655 or paee:R70331_06225 or spa:M6_Spy0695 or bih:BIP78_1623

10. Guanylate Kinase, EC 2.7.4.8
   ATP + H+ + GMP ⇌ ADP + GDP  (cytosol)
   Genes: spm:spyM18_1642

11. Inosine-5'-Phosphate:Nadp+ Oxidoreductase (Aminating), EC 1.6.6.8, 1.7.1.7
   NADPH + 2 H+ + GMP → NADP + NH3 + IMP  (cytosol)
   Genes: stz:SPYALAB49_000854

12. 5'-AMP nucleotidase, EC 3.1.3.5, 3.1.3.99
   H2O + IMP ⇌ Inosine + Phosphate  (cytosol)
   Genes: bcir:C2I06_22655 or paee:R70331_06225 or spa:M6_Spy0695 or bih:BIP78_1623

13. ADENYLOSUCCINATE-SYNTHASE-RXN, EC 6.3.4.4
   GTP + L-Aspartate + IMP → Adenylosuccinate + Phosphate + GDP + 2 H+  (cytosol)
   Genes: spm:spyM18_0156

14. 6-N-(1,2-dicarboxyethyl)AMP AMP-lyase, EC 4.3.2.2
   Adenylosuccinate ⇌ AMP + Fumarate  (cytosol)
   Genes: spa:M6_Spy0082

15. 6-N-(1,2-Dicarboxyethyl)Amp Amp-Lyase, EC 4.3.2.2
   SAICAR ⇌ Fumarate + AICAR  (cytosol)
   Genes: spa:M6_Spy0082

16. 10-Formyltetrahydrofolate:5'-phosphoribosyl-5-amino-4-, EC 2.1.2.3
   10-Formyltetrahydrofolate + AICAR ⇌ FAICAR + Tetrahydrofolate  (cytosol)
   Genes: spa:M6_Spy0076

17. Phosphoribosylglycinamide Formyltransferase, EC 2.1.2.2
   10-Formyltetrahydrofolate + GAR ⇌ H+ + Tetrahydrofolate + N-Formyl-GAR  (cytosol)
   Genes: spm:spyM18_0029

18. Phosphoribosylformylglycinamidine Synthase, EC 6.3.5.3
   N-Formyl-GAR + H2O + ATP + L-Glutamine → 5'-Phosphoribosylformylglycinamidine + ADP + Phosphate + L-Glutamate + H+  (cytosol)
   Genes: spa:M6_Spy0072

19. Phosphoribosylformylglycinamidine Cyclo-Ligase, EC 6.3.3.1
   ATP + 5'-Phosphoribosylformylglycinamidine ⇌ AIR + ADP + Phosphate + H+  (cytosol)
   Genes: spa:M6_Spy0074

20. 5-Amino-1-(5-Phospho-D-Ribosyl)Imidazole:Carbon-Dioxide Ligase (Adp-Forming), EC 6.3.4.18
   ATP + H2CO3 + AIR → 5-phosphoribosyl-5-carboxyaminoimidazole + ADP + Phosphate + 2 H+  (cytosol)
   Genes: spf:SpyM50031

21. IMP 1,2-hydrolase (decyclizing), EC 2.1.2.3, 3.5.4.10
   FAICAR → H2O + IMP  (cytosol)
   Genes: spa:M6_Spy0076

22. IMP dehydrogenase, EC 1.1.1.205
   H2O + NAD + IMP ⇌ NADH + H+ + XMP  (cytosol)
   Genes: bmo:I871_B02 or hwa:HQ_2382A or spy:SPy_2206

23. GMP synthase, EC 6.3.5.2
   H2O + ATP + L-Glutamine + XMP → PPi + AMP + L-Glutamate + 3 H+ + GMP  (cytosol)
   Genes: spa:M6_Spy0908

24. GTP diphosphohydrolase (diphosphate-forming), EC 3.6.1.19, 3.6.1.8
   H2O + GTP → GMP + PPi + 2 H+  (cytosol)
   Genes: spa:M6_Spy0330 or ntr:B0W44_04475

25. Gtp Diphosphokinase, EC 2.7.6.5
   ATP + GTP ⇌ Guanosine 5'-triphosphate,3'-diphosphate + AMP + 2 H+  (cytosol)
   Genes: lai:LAC30SC_07970 or spa:M6_Spy1694 or spy:SPy_1125 or spa:M6_Spy0696

26. Guanosine-5'-Triphosphate,3'-Diphosphate Pyrophosphatase, EC 3.6.1.11, 3.6.1.40
   H2O + Guanosine 5'-triphosphate,3'-diphosphate → Phosphate + H+ + Guanosine 3',5'-bis(diphosphate)  (cytosol)
   Genes: tav:G4V39_10830

27. Guanosine-3',5'-bis(diphosphate) 3'-pyrophosphohydrolase, EC 3.1.7.2
   Guanosine 3',5'-bis(diphosphate) + H2O → PPi + GDP  (cytosol)
   Genes: spa:M6_Spy1694

28. ATP:IDP phosphotransferase, EC 2.7.4.6
   IDP + ATP ⇌ ADP + ITP  (cytosol)
   Genes: spj:MGAS2096_Spy0848 or spm:spyM18_0924 or spg:SpyM3_0584

29. Inosine 5'-triphosphate pyrophosphohydrolase, EC 3.6.1.-, 3.6.1.19, 3.6.1.8
   ITP + H2O → IMP + PPi + 2 H+  (cytosol)
   Genes: spa:M6_Spy0330 or ntr:B0W44_04475

30. ATP:ADP phosphatransferase
   →
   Genes: spj:MGAS2096_Spy0848 or spm:spyM18_0924 or spg:SpyM3_0584 Closed in the default model.

31. Gdp Phosphotransferase, EC 2.7.4.6
   GDP + ATP ⇌ ADP + GTP  (cytosol)
   Genes: spj:MGAS2096_Spy0848 or spm:spyM18_0924 or spg:SpyM3_0584

32. Atp:Didp Phosphotransferase, EC 2.7.4.6
   dIDP + ATP ⇌ dITP + ADP  (cytosol)
   Genes: spj:MGAS2096_Spy0848 or spm:spyM18_0924 or spg:SpyM3_0584

33. 2'-Deoxyinosine-5'-triphosphate pyrophosphohydrolase, EC 3.6.1.-, 3.6.1.19
   dITP + H2O → dIMP + PPi + 2 H+  (cytosol)
   Genes: spa:M6_Spy0330 or ntr:B0W44_04475

34. 2',3'-Cyclic GMP 3'-nucleotidohydrolase, EC 3.1.4.16
   2',3'-Cyclic GMP + H2O ⇌ Gp + H+  (cytosol)
   Genes: bcir:C2I06_22655

35. 3'-nucleotidase (GMP), EC 3.1.3.6
   H2O + Gp → Guanosine + Phosphate  (cytosol)
   Genes: bcir:C2I06_22655

36. 2',3'-Cyclic AMP 3'-nucleotidohydrolase, EC 3.1.4.16
   2',3'-Cyclic AMP + H2O ⇌ 3'-AMP + H+  (cytosol)
   Genes: bcir:C2I06_22655

37. 3'-Adenosine monophosphate phosphohydrolase, EC 3.1.3.6
   H2O + 3'-AMP → Phosphate + Adenosine  (cytosol)
   Genes: bcir:C2I06_22655

38. Purine Nucleoside Phosphorylase, EC 2.4.2.1
   Phosphate + Adenosine ⇌ Adenine + Ribose 1-phosphate  (cytosol)
   Genes: spm:spyM18_0953 or spa:M6_Spy0716

39. ADENPRIBOSYLTRAN-RXN, EC 2.4.2.7, 2.4.2.8
   Adenine + PRPP → PPi + AMP + H+  (cytosol)
   Genes: syf:Synpcc7942_2454 or spy:SPy_0927 or spz:M5005_Spy0012

40. Deoxyadenosine:orthophosphate ribosyltransferase, EC 2.4.2.1
   Adenine + deoxyribose-1-phosphate → Phosphate + Deoxyadenosine  (cytosol)
   Genes: spm:spyM18_0953 or spa:M6_Spy0716

41. ATP:deoxyadenosine 5'-phosphotransferase, EC 2.7.1.76
   ATP + Deoxyadenosine ⇌ ADP + H+ + dAMP  (cytosol)
   Genes: ldb:Ldb2196

42. 2'-Deoxyadenosine 5'-monophosphate phosphohydrolase, EC 3.1.3.5
   dAMP + H2O → Deoxyadenosine + Phosphate  (cytosol)
   Genes: bcir:C2I06_22655 or paee:R70331_06225 or spa:M6_Spy0695 or bih:BIP78_1623

43. Atp:Damp Phosphotransferase, EC 2.7.4.11, 2.7.4.3
   ATP + H+ + dAMP ⇌ ADP + dADP  (cytosol)
   Genes: spa:M6_Spy0114

44. Dadp Phosphotransferase, EC 2.7.4.6
   dADP + ATP ⇌ dATP + ADP  (cytosol)
   Genes: spj:MGAS2096_Spy0848 or spm:spyM18_0924 or spg:SpyM3_0584

45. 2'-Deoxyadenosine 5'-Triphosphate:Oxydized-Thioredoxin 2'-Oxidoreductase, EC 1.17.4.2
   ATP + trdrd ⇌ H2O + dATP + trdox  (cytosol)
   Genes: cace:CACET_c36640

46. dATP:pyruvate 2-O-phosphotransferase, EC 2.7.1.40
   Phosphoenolpyruvate + H+ + dADP ⇌ Pyruvate + dATP  (cytosol)
   Genes: spa:M6_Spy0975

47. GTP:pyruvate 2-O-phosphotransferase, EC 2.7.1.40
   GDP + Phosphoenolpyruvate + H+ ⇌ Pyruvate + GTP  (cytosol)
   Genes: spa:M6_Spy0975

48. dATP:pyruvate O2-phosphotransferase, EC 2.7.1.40
   Phosphoenolpyruvate + H+ + dGDP ⇌ Pyruvate + dGTP  (cytosol)
   Genes: spa:M6_Spy0975

49. 2'-Deoxyguanosine 5'-triphosphate diphosphohydrolase, EC 3.6.1.-, 3.6.1.19
   dGTP + H2O → dGMP + PPi + 2 H+  (cytosol)
   Genes: spa:M6_Spy0330 or ntr:B0W44_04475

50. 2'-Deoxyguanosine 5'-monophosphate phosphohydrolase, EC 3.1.3.5
   H2O + dGMP → Deoxyguanosine + Phosphate  (cytosol)
   Genes: bcir:C2I06_22655 or paee:R70331_06225 or spa:M6_Spy0695 or bih:BIP78_1623

51. Dgmp Phosphotransferase, EC 2.7.4.12, 2.7.4.8
   ATP + H+ + dGMP ⇌ ADP + dGDP  (cytosol)
   Genes: spm:spyM18_1642

52. Dgdp Phosphotransferase, EC 2.7.4.6
   dGDP + ATP ⇌ ADP + dGTP  (cytosol)
   Genes: spj:MGAS2096_Spy0848 or spm:spyM18_0924 or spg:SpyM3_0584

53. 2'-Deoxyguanosine 5'-Triphosphate:Oxydized-Thioredoxin 2'-Oxidoreductase, EC 1.17.4.2
   GTP + trdrd ⇌ H2O + dGTP + trdox  (cytosol)
   Genes: cace:CACET_c36640

54. 2'-Deoxyguanosine 5'-diphosphate:oxidized-thioredoxin, EC 1.17.4.1
   GDP + trdrd ⇌ H2O + dGDP + trdox  (cytosol)
   Genes: abi:Aboo_1160 or spg:SpyM3_0301 or spm:spyM18_1389 or jpo:G7058_09485 or spa:M6_Spy0374 or spa:M6_Spy1097

55. 2'-Deoxyadenosine 5'-diphosphate:oxidized-thioredoxin, EC 1.17.4.1
   ADP + trdrd ⇌ H2O + dADP + trdox  (cytosol)
   Genes: abi:Aboo_1160 or spg:SpyM3_0301 or spm:spyM18_1389 or jpo:G7058_09485 or spa:M6_Spy0374 or spa:M6_Spy1097

56. Inosine:Phosphate Alpha-D-Ribosyltransferase, EC 2.4.2.1, 2.4.2.15
   HYXN + Ribose 1-phosphate → Phosphate + Inosine  (cytosol)
   Genes: spm:spyM18_0953 or spa:M6_Spy0716

57. Xanthosine:Orthophosphate Ribosyltransferase, EC 2.4.2.-, 2.4.2.1
   XAN + Ribose 1-phosphate → Phosphate + Xanthosine  (cytosol)
   Genes: spm:spyM18_0953 or spa:M6_Spy0716

58. Purine Nucleoside Phosphorylase, EC 2.4.2.1, 2.4.2.15
   Guanine + Ribose 1-phosphate → Phosphate + Guanosine  (cytosol)
   Genes: spm:spyM18_0953 or spa:M6_Spy0716

59. 5'-Nucleotidase, EC 3.1.3.5
   H2O + AMP → Adenosine + Phosphate  (cytosol)
   Genes: bcir:C2I06_22655 or paee:R70331_06225 or spa:M6_Spy0695 or bih:BIP78_1623

60. APS:ATP adenylyltransferase, EC 2.7.7.53
   ATP + APS → AppppA + Sulfate + H+  (cytosol)
   Genes: erd:G7062_09790 or cef:CE0265

61. ADP:ATP adenylyltransferase, EC 2.7.7.53
   ATP + ADP → Phosphate + H+ + AppppA  (cytosol)
   Genes: erd:G7062_09790 or cef:CE0265

62. Xmp:Pyrophosphate Phosphoribosyltransferase, EC 2.4.2.22, 2.4.2.8
   PRPP + XAN → PPi + H+ + XMP  (cytosol)
   Genes: pchi:PC41400_10305 or spy:SPy_1136 or spz:M5005_Spy0012

63. Diphosphate 5-Phospho-Alpha-D-Ribosyltransferase, EC 2.4.2.22, 2.4.2.7, 2.4.2.8
   PRPP + Guanine → PPi + H+ + GMP  (cytosol)
   Genes: pchi:PC41400_10305 or syf:Synpcc7942_2454 or spy:SPy_0927 or spy:SPy_1136 or spz:M5005_Spy0012

64. 1-(5'-Phosphoribosyl)-5-Amino-4-Imidazolecarboxamide:Pyrophosphate Phosphoribosyltransferase, EC 2.4.2.7
   5-Amino-4-imidazolecarboxyamide + PRPP → AICAR + PPi + H+  (cytosol)
   Genes: syf:Synpcc7942_2454 or spy:SPy_0927

65. Phosphoribosylaminoimidazole-Succinocarboxamide Synthetase, EC 6.3.2.6
   5'-Phosphoribosyl-4-carboxy-5-aminoimidazole + ATP + L-Aspartate → SAICAR + ADP + Phosphate + 2 H+  (cytosol)
   Genes: spa:M6_Spy0071

66. ATP:carbamate phosphotransferase, EC 2.7.2.2
   ADP + 2 H+ + Carbamoylphosphate → ATP + CO2 + NH3  (cytosol)
   Genes: spm:spyM18_1558

67. Deoxyguanosine:orthophosphate ribosyltransferase, EC 2.4.2.1, 2.4.2.4
   Guanine + deoxyribose-1-phosphate → Phosphate + Deoxyguanosine  (cytosol)
   Genes: spm:spyM18_0953 or spa:M6_Spy0716

68. Deoxyinosine:orthophosphate ribosyltransferase, EC 2.4.2.1, 2.4.2.4
   HYXN + deoxyribose-1-phosphate → Deoxyinosine + Phosphate  (cytosol)
   Genes: spm:spyM18_0953 or spa:M6_Spy0716

69. Adenylokinase, EC 2.7.4.3
   ATP + AMP + H+ ⇌ 2 ADP  (cytosol)
   Genes: spa:M6_Spy0114

70. 3.6.4.9-RXN, EC 3.6.1.15, 3.6.1.3, 3.6.1.5
   H2O + ATP → ADP + Phosphate + H+  (cytosol)
   Genes: saf:SULAZ_1426 or spa:M6_Spy1454 or asan:AWM72_03570 or salt:AO058_07370

71. Adp-Ribose Pyrophosphatase, EC 3.6.1.-, 3.6.1.13, 3.6.1.21
   ADPribose + H2O → AMP + 2 H+ + ribose-5-phosphate  (cytosol)
   Genes: sula:BFU36_10370 or spa:M6_Spy0387

72. Glutamine Ribosylpyrophosphate 5-Phosphate Amidotransferase, EC 2.4.2.14
   H2O + L-Glutamine + PRPP → PPi + L-Glutamate + H+ + 5-Phosphoribosylamine  (cytosol)
   Genes: spg:SpyM3_0021

73. Phosphoribosylglycinamide Synthetase, EC 6.3.4.13
   Glycine + 5-Phosphoribosylamine + ATP → GAR + ADP + Phosphate + H+  (cytosol)
   Genes: spa:M6_Spy0078

74. 5-carboxyamino-1-(5-phospho-D-ribosyl)imidazole carboxymutase, EC 5.4.99.18
   5'-Phosphoribosyl-4-carboxy-5-aminoimidazole → H+ + 5-phosphoribosyl-5-carboxyaminoimidazole  (cytosol)
   Genes: spa:M6_Spy0079

75. Hypoxanthine Phosphoribosyltransferase, EC 2.4.2.8
   PRPP + HYXN → PPi + H+ + IMP  (cytosol)
   Genes: spz:M5005_Spy0012

Subsystem: Purine metabolism